Transport, Inner Membrane in Campylobacter hominis ATCC BAA 381
Subsystem of EMBL GEMs Campylobacter hominis ATCC BAA 381, a genome-scale metabolic model of Campylobacter hominis ATCC BAA 381. It holds 88 reactions and 15 genes.
The model file names no subsystems; reactions are grouped by the subsystem or pathway that their identifiers have in BiGG, VMH, KEGG or MetaCyc, so a group may be only a fragment of its pathway.

1. 1,2 diacylglycerol transport via flipping (periplasm to cytoplasm, n-C12:0) (12DGR120tipp)
   1,2-Diacyl-sn-glycerol (didodecanoyl, n-C12:0) [periplasm] -> 1,2-Diacyl-sn-glycerol (didodecanoyl, n-C12:0) [cytosol]

2. 1,2 diacylglycerol transport via flipping (periplasm to cytoplasm, n-C14:0) (12DGR140tipp)
   1,2-Diacyl-sn-glycerol (ditetradecanoyl, n-C14:0) [periplasm] -> 1,2-Diacyl-sn-glycerol (ditetradecanoyl, n-C14:0) [cytosol]

3. 1,2 diacylglycerol transport via flipping (periplasm to cytoplasm, n-C16:0) (12DGR160tipp)
   1,2-Diacyl-sn-glycerol (dihexadecanoyl, n-C16:0) [periplasm] -> 1,2-Diacyl-sn-glycerol (dihexadecanoyl, n-C16:0) [cytosol]

4. 2-Acyl-sn-glycero-3-phosphatidate (n-C14:1) transporter via facilitated diffusion (periplasm) (2AGPA141tipp)
   2-tetradec-7-enoyl-sn-glycerol 3-phosphate [periplasm] -> 2-tetradec-7-enoyl-sn-glycerol 3-phosphate [cytosol]

5. 2-Acyl-sn-glycero-3-phosphatidate (n-C16:0) transporter via facilitated diffusion (periplasm) (2AGPA160tipp)
   2-hexadecanoyl-sn-glycerol 3-phosphate [periplasm] -> 2-hexadecanoyl-sn-glycerol 3-phosphate [cytosol]

6. 2-Acyl-sn-glycero-3-phosphatidate (n-C16:1) transporter via facilitated diffusion (periplasm) (2AGPA161tipp)
   2-hexadec-9-enoyl-sn-glycerol 3-phosphate [periplasm] -> 2-hexadec-9-enoyl-sn-glycerol 3-phosphate [cytosol]

7. 2-Acyl-sn-glycero-3-phosphatidate (n-C18:0) transporter via facilitated diffusion (periplasm) (2AGPA180tipp)
   2-octadecanoyl-sn-glycerol 3-phosphate [periplasm] -> 2-octadecanoyl-sn-glycerol 3-phosphate [cytosol]

8. 2-Acyl-sn-glycero-3-phosphatidate (n-C18:1) transporter via facilitated diffusion (periplasm) (2AGPA181tipp)
   2-octadec-11-enoyl-sn-glycerol 3-phosphate [periplasm] -> 2-octadec-11-enoyl-sn-glycerol 3-phosphate [cytosol]

9. 2-Acyl-sn-glycero-3-phosphoethanolamine (n-C12:0) transporter via facilitated diffusion (periplasm) (2AGPE120tipp)
   2-Acyl-sn-glycero-3-phosphoethanolamine (n-C12:0) [periplasm] -> 2-Acyl-sn-glycero-3-phosphoethanolamine (n-C12:0) [cytosol]

10. 2-Acyl-sn-glycero-3-phosphoethanolamine (n-C14:0) transporter via facilitated diffusion (periplasm) (2AGPE140tipp)
   2-Acyl-sn-glycero-3-phosphoethanolamine (n-C14:0) [periplasm] -> 2-Acyl-sn-glycero-3-phosphoethanolamine (n-C14:0) [cytosol]

11. 2-Acyl-sn-glycero-3-phosphoethanolamine (n-C14:1) transporter via facilitated diffusion (periplasm) (2AGPE141tipp)
   2-Acyl-sn-glycero-3-phosphoethanolamine (n-C14:1) [periplasm] -> 2-Acyl-sn-glycero-3-phosphoethanolamine (n-C14:1) [cytosol]

12. 2-Acyl-sn-glycero-3-phosphoethanolamine (n-C16:0) transporter via facilitated diffusion (periplasm) (2AGPE160tipp)
   2-Acyl-sn-glycero-3-phosphoethanolamine (n-C16:0) [periplasm] -> 2-Acyl-sn-glycero-3-phosphoethanolamine (n-C16:0) [cytosol]

13. 2-Acyl-sn-glycero-3-phosphoethanolamine (n-C16:1) transporter via facilitated diffusion (periplasm) (2AGPE161tipp)
   2-Acyl-sn-glycero-3-phosphoethanolamine (n-C16:1) [periplasm] -> 2-Acyl-sn-glycero-3-phosphoethanolamine (n-C16:1) [cytosol]

14. 2-Acyl-sn-glycero-3-phosphoethanolamine (n-C18:0) transporter via facilitated diffusion (periplasm) (2AGPE180tipp)
   2-Acyl-sn-glycero-3-phosphoethanolamine (n-C18:0) [periplasm] -> 2-Acyl-sn-glycero-3-phosphoethanolamine (n-C18:0) [cytosol]

15. 2-Acyl-sn-glycero-3-phosphoethanolamine (n-C18:1) transporter via facilitated diffusion (periplasm) (2AGPE181tipp)
   2-Acyl-sn-glycero-3-phosphoethanolamine (n-C18:1) [periplasm] -> 2-Acyl-sn-glycero-3-phosphoethanolamine (n-C18:1) [cytosol]

16. 2-Acyl-sn-glycero-3-phosphoglycerol (n-C12:0) transporter via facilitated diffusion (periplasm) (2AGPG120tipp)
   2-Acyl-sn-glycero-3-phosphoglycerol (n-C12:0) [periplasm] -> 2-Acyl-sn-glycero-3-phosphoglycerol (n-C12:0) [cytosol]

17. 2-Acyl-sn-glycero-3-phosphoglycerol (n-C14:0) transporter via facilitated diffusion (periplasm) (2AGPG140tipp)
   2-Acyl-sn-glycero-3-phosphoglycerol (n-C14:0) [periplasm] -> 2-Acyl-sn-glycero-3-phosphoglycerol (n-C14:0) [cytosol]

18. 2-Acyl-sn-glycero-3-phosphoglycerol (n-C14:1) transporter via facilitated diffusion (periplasm) (2AGPG141tipp)
   2-Acyl-sn-glycero-3-phosphoglycerol (n-C14:1) [periplasm] -> 2-Acyl-sn-glycero-3-phosphoglycerol (n-C14:1) [cytosol]

19. 2-Acyl-sn-glycero-3-phosphoglycerol (n-C16:0) transporter via facilitated diffusion (periplasm) (2AGPG160tipp)
   2-Acyl-sn-glycero-3-phosphoglycerol (n-C16:0) [periplasm] -> 2-Acyl-sn-glycero-3-phosphoglycerol (n-C16:0) [cytosol]

20. 2-Acyl-sn-glycero-3-phosphoglycerol (n-C16:1) transporter via facilitated diffusion (periplasm) (2AGPG161tipp)
   2-Acyl-sn-glycero-3-phosphoglycerol (n-C16:1) [periplasm] -> 2-Acyl-sn-glycero-3-phosphoglycerol (n-C16:1) [cytosol]

21. 2-Acyl-sn-glycero-3-phosphoglycerol (n-C18:0) transporter via facilitated diffusion (periplasm) (2AGPG180tipp)
   2-Acyl-sn-glycero-3-phosphoglycerol (n-C18:0) [periplasm] -> 2-Acyl-sn-glycero-3-phosphoglycerol (n-C18:0) [cytosol]

22. 2-Acyl-sn-glycero-3-phosphoglycerol (n-C18:1) transporter via facilitated diffusion (periplasm) (2AGPG181tipp)
   2-Acyl-sn-glycero-3-phosphoglycerol (n-C18:1) [periplasm] -> 2-Acyl-sn-glycero-3-phosphoglycerol (n-C18:1) [cytosol]

23. Na+/Acetate symport (periplasm) (ACt4pp)
   Acetate [periplasm] + Sodium [periplasm] <-> Acetate [cytosol] + Sodium [cytosol]

24. Arsenite transporter via sodium antiport (periplasm) (ASO3t4pp)
   Arsenite [cytosol] + Sodium [periplasm] -> Sodium [cytosol] + Arsenite [periplasm]
   Genes: WP_041570566.1

25. L-asparate transport via proton symport (3 H) (periplasm) (ASPt2_3pp)
   L-Aspartate [periplasm] + 3 H+ [periplasm] -> L-Aspartate [cytosol] + 3 H+ [cytosol]
   Genes: WP_012109028.1 or WP_012109392.1

26. L-aspartate transport in via proton symport (periplasm) (ASPt2pp)
   L-Aspartate [periplasm] + H+ [periplasm] -> L-Aspartate [cytosol] + H+ [cytosol]
   Genes: WP_012109093.1

27. Choline transport via proton symport (periplasm) (CHLt2pp)
   Choline [periplasm] + H+ [periplasm] -> Choline [cytosol] + H+ [cytosol]
   Genes: WP_012108112.1

28. CO2 transporter via diffusion (periplasm) (CO2tpp)
   CO2 [periplasm] <-> CO2 [cytosol]
   Genes: none (spontaneous)

29. P-cresol transport out via proton antiport (periplasm) (CRESt2ipp)
   P-Cresol [cytosol] + H+ [periplasm] -> H+ [cytosol] + P-Cresol [periplasm]

30. Iron (III) transport via ABC system (GTP) (periplasm) (FE3Gabcpp)
   GTP [cytosol] + H2O [cytosol] + Fe3+ [periplasm] -> Fe3+ [cytosol] + GDP [cytosol] + H+ [cytosol] + Phosphate [cytosol]

31. Enterochelin transport (secretion) (FEENTERtpp)
   Enterochelin [cytosol] + H+ [periplasm] -> H+ [cytosol] + Enterochelin [periplasm]

32. Fumarate transport via proton symport (3 H) (periplasm) (FUMt2_3pp)
   Fumarate [periplasm] + 3 H+ [periplasm] -> Fumarate [cytosol] + 3 H+ [cytosol]
   Genes: WP_012109028.1 or WP_012109392.1

33. Succinate:fumarate antiporter (periplasm) (SUCFUMtpp)
   Succinate [cytosol] + Fumarate [periplasm] <-> Fumarate [cytosol] + Succinate [periplasm]
   Genes: WP_012109028.1 or WP_012109392.1

34. Succintate transport via proton symport (3 H) (periplasm) (SUCCt2_3pp)
   3 H+ [periplasm] + Succinate [periplasm] -> 3 H+ [cytosol] + Succinate [cytosol]
   Genes: WP_012109028.1 or WP_012109392.1

35. L-glutamate transport via proton symport, reversible (periplasm) (GLUt2rpp)
   L-Glutamate [periplasm] + H+ [periplasm] <-> L-Glutamate [cytosol] + H+ [cytosol]
   Genes: WP_012109093.1

36. Glycerol transport via channel (periplasm) (GLYCtpp)
   Glycerol [cytosol] <-> Glycerol [periplasm]
   Genes: none (spontaneous)

37. H2O transport via diffusion (periplasm) (H2Otpp)
   H2O [periplasm] <-> H2O [cytosol]
   Genes: none (spontaneous)

38. H2s transport (periplasm) (H2St1pp)
   Hydrogen sulfide [cytosol] -> Hydrogen sulfide [periplasm]
   Genes: none (spontaneous)

39. Hydrogen transport diffusion (periplasm) (H2tpp)
   H2 [periplasm] <-> H2 [cytosol]
   Genes: none (spontaneous)

40. KDO(2)-lipid IV A transport via ABC system (periplasm) (K2L4Aabcpp)
   ATP [cytosol] + H2O [cytosol] + KDO(2)-lipid IV(A) [cytosol] -> ADP [cytosol] + H+ [cytosol] + Phosphate [cytosol] + KDO(2)-lipid IV(A) [periplasm]
   Genes: WP_012108455.1 or WP_012109288.1

41. L-alanyl-L-glutamate transport in via proton symport (periplasm) (LALALGLUtpp)
   L-alanine-L-glutamate [periplasm] + H+ [periplasm] -> L-alanine-L-glutamate [cytosol] + H+ [cytosol]

42. Malate transport via proton symport (3 H) (periplasm) (MALt2_3pp)
   3 H+ [periplasm] + L-Malate [periplasm] -> 3 H+ [cytosol] + L-Malate [cytosol]
   Genes: WP_012109028.1 or WP_012109392.1

43. Methanol reversible transport via diffusion (periplasm) (MEOHtrpp)
   Methanol [periplasm] <-> Methanol [cytosol]
   Genes: none (spontaneous)

44. Manganese (Mn+2) transport in via proton symport (periplasm) (MNt2pp)
   H+ [periplasm] + Mn2+ [periplasm] -> H+ [cytosol] + Mn2+ [cytosol]

45. Nitrogen exchange, diffusion (periplasm) (N2trpp)
   Nitrogen [periplasm] <-> Nitrogen [cytosol]

46. Phosphatidate transport via ABC system (n-C12:0, periplasm) (PA120abcpp)
   ATP [cytosol] + H2O [cytosol] + 1,2-didodecanoyl-sn-glycerol 3-phosphate [cytosol] -> ADP [cytosol] + H+ [cytosol] + Phosphate [cytosol] + 1,2-didodecanoyl-sn-glycerol 3-phosphate [periplasm]
   Genes: WP_012108455.1 or WP_012109288.1

47. Phosphatidate transport via ABC system (n-C14:0, periplasm) (PA140abcpp)
   ATP [cytosol] + H2O [cytosol] + 1,2-ditetradecanoyl-sn-glycerol 3-phosphate [cytosol] -> ADP [cytosol] + H+ [cytosol] + Phosphate [cytosol] + 1,2-ditetradecanoyl-sn-glycerol 3-phosphate [periplasm]
   Genes: WP_012108455.1 or WP_012109288.1

48. Phosphatidate transport via ABC system (n-C14:1, periplasm) (PA141abcpp)
   ATP [cytosol] + H2O [cytosol] + 1,2-ditetradec-7-enoyl-sn-glycerol 3-phosphate [cytosol] -> ADP [cytosol] + H+ [cytosol] + Phosphate [cytosol] + 1,2-ditetradec-7-enoyl-sn-glycerol 3-phosphate [periplasm]
   Genes: WP_012108455.1 or WP_012109288.1

49. Phosphatidate transport via ABC system (n-C16:0, periplasm) (PA160abcpp)
   ATP [cytosol] + H2O [cytosol] + 1,2-dihexadecanoyl-sn-glycerol 3-phosphate [cytosol] -> ADP [cytosol] + H+ [cytosol] + Phosphate [cytosol] + 1,2-dihexadecanoyl-sn-glycerol 3-phosphate [periplasm]
   Genes: WP_012108455.1 or WP_012109288.1

50. Phosphatidate transport via ABC system (n-C16:1, periplasm) (PA161abcpp)
   ATP [cytosol] + H2O [cytosol] + 1,2-dihexadec-9-enoyl-sn-glycerol 3-phosphate [cytosol] -> ADP [cytosol] + H+ [cytosol] + Phosphate [cytosol] + 1,2-dihexadec-9-enoyl-sn-glycerol 3-phosphate [periplasm]
   Genes: WP_012108455.1 or WP_012109288.1

51. Phosphatidate transport via ABC system (n-C18:0, periplasm) (PA180abcpp)
   ATP [cytosol] + H2O [cytosol] + 1,2-dioctadecanoyl-sn-glycerol 3-phosphate [cytosol] -> ADP [cytosol] + H+ [cytosol] + Phosphate [cytosol] + 1,2-dioctadecanoyl-sn-glycerol 3-phosphate [periplasm]
   Genes: WP_012108455.1 or WP_012109288.1

52. Phosphatidate transport via ABC system (n-C18:1, periplasm) (PA181abcpp)
   ATP [cytosol] + H2O [cytosol] + 1,2-dioctadec-11-enoyl-sn-glycerol 3-phosphate [cytosol] -> ADP [cytosol] + H+ [cytosol] + Phosphate [cytosol] + 1,2-dioctadec-11-enoyl-sn-glycerol 3-phosphate [periplasm]
   Genes: WP_012108455.1 or WP_012109288.1

53. Phosphatidylethanolamine transport via ABC system (n-C12:0, periplasm) (PE120abcpp)
   ATP [cytosol] + H2O [cytosol] + Phosphatidylethanolamine (didodecanoyl, n-C12:0) [cytosol] -> ADP [cytosol] + H+ [cytosol] + Phosphate [cytosol] + Phosphatidylethanolamine (didodecanoyl, n-C12:0) [periplasm]
   Genes: WP_012108455.1 or WP_012109288.1

54. Phosphatidylethanolamine transport via ABC system (n-C14:0, periplasm) (PE140abcpp)
   ATP [cytosol] + H2O [cytosol] + Phosphatidylethanolamine (ditetradecanoyl, n-C14:0) [cytosol] -> ADP [cytosol] + H+ [cytosol] + Phosphate [cytosol] + Phosphatidylethanolamine (ditetradecanoyl, n-C14:0) [periplasm]
   Genes: WP_012108455.1 or WP_012109288.1

55. Phosphatidylethanolamine transport via ABC system (n-C14:1, periplasm) (PE141abcpp)
   ATP [cytosol] + H2O [cytosol] + Phosphatidylethanolamine (ditetradec-7-enoyl, n-C14:1) [cytosol] -> ADP [cytosol] + H+ [cytosol] + Phosphate [cytosol] + Phosphatidylethanolamine (ditetradec-7-enoyl, n-C14:1) [periplasm]
   Genes: WP_012108455.1 or WP_012109288.1

56. Phosphatidylethanolamine transport via ABC system (n-C16:0, periplasm) (PE160abcpp)
   ATP [cytosol] + H2O [cytosol] + Phosphatidylethanolamine (dihexadecanoyl, n-C16:0) [cytosol] -> ADP [cytosol] + H+ [cytosol] + Phosphate [cytosol] + Phosphatidylethanolamine (dihexadecanoyl, n-C16:0) [periplasm]
   Genes: WP_012108455.1 or WP_012109288.1

57. Phosphatidylethanolamine transport via ABC system (n-C16:1, periplasm) (PE161abcpp)
   ATP [cytosol] + H2O [cytosol] + Phosphatidylethanolamine (dihexadec-9enoyl, n-C16:1) [cytosol] -> ADP [cytosol] + H+ [cytosol] + Phosphate [cytosol] + Phosphatidylethanolamine (dihexadec-9enoyl, n-C16:1) [periplasm]
   Genes: WP_012108455.1 or WP_012109288.1

58. Phosphatidylethanolamine transport via ABC system (n-C18:0, periplasm) (PE180abcpp)
   ATP [cytosol] + H2O [cytosol] + Phosphatidylethanolamine (dioctadecanoyl, n-C18:0) [cytosol] -> ADP [cytosol] + H+ [cytosol] + Phosphate [cytosol] + Phosphatidylethanolamine (dioctadecanoyl, n-C18:0) [periplasm]
   Genes: WP_012108455.1 or WP_012109288.1

59. Phosphatidylethanolamine transport via ABC system (n-C18:1, periplasm) (PE181abcpp)
   ATP [cytosol] + H2O [cytosol] + Phosphatidylethanolamine (dioctadec-11-enoyl, n-C18:1) [cytosol] -> ADP [cytosol] + H+ [cytosol] + Phosphate [cytosol] + Phosphatidylethanolamine (dioctadec-11-enoyl, n-C18:1) [periplasm]
   Genes: WP_012108455.1 or WP_012109288.1

60. Phosphatidylglycerol transport via ABC system (n-C12:0, periplasm) (PG120abcpp)
   ATP [cytosol] + H2O [cytosol] + Phosphatidylglycerol (didodecanoyl, n-C12:0) [cytosol] -> ADP [cytosol] + H+ [cytosol] + Phosphate [cytosol] + Phosphatidylglycerol (didodecanoyl, n-C12:0) [periplasm]
   Genes: WP_012108455.1 or WP_012109288.1

61. Phosphatidylglycerol transport via ABC system (n-C14:0, periplasm) (PG140abcpp)
   ATP [cytosol] + H2O [cytosol] + Phosphatidylglycerol (ditetradecanoyl, n-C14:0) [cytosol] -> ADP [cytosol] + H+ [cytosol] + Phosphate [cytosol] + Phosphatidylglycerol (ditetradecanoyl, n-C14:0) [periplasm]
   Genes: WP_012108455.1 or WP_012109288.1

62. Phosphatidylglycerol transport via ABC system (n-C14:1, periplasm) (PG141abcpp)
   ATP [cytosol] + H2O [cytosol] + Phosphatidylglycerol (ditetradec-7-enoyl, n-C14:1) [cytosol] -> ADP [cytosol] + H+ [cytosol] + Phosphate [cytosol] + Phosphatidylglycerol (ditetradec-7-enoyl, n-C14:1) [periplasm]
   Genes: WP_012108455.1 or WP_012109288.1

63. Phosphatidylglycerol transport via ABC system (n-C16:0, periplasm) (PG160abcpp)
   ATP [cytosol] + H2O [cytosol] + Phosphatidylglycerol (dihexadecanoyl, n-C16:0) [cytosol] -> ADP [cytosol] + H+ [cytosol] + Phosphate [cytosol] + Phosphatidylglycerol (dihexadecanoyl, n-C16:0) [periplasm]
   Genes: WP_012108455.1 or WP_012109288.1

64. Phosphatidylglycerol transport via ABC system (n-C16:1, periplasm) (PG161abcpp)
   ATP [cytosol] + H2O [cytosol] + Phosphatidylglycerol (dihexadec-9-enoyl, n-C16:1) [cytosol] -> ADP [cytosol] + H+ [cytosol] + Phosphate [cytosol] + Phosphatidylglycerol (dihexadec-9-enoyl, n-C16:1) [periplasm]
   Genes: WP_012108455.1 or WP_012109288.1

65. Phosphatidylglycerol transport via ABC system (n-C18:0, periplasm) (PG180abcpp)
   ATP [cytosol] + H2O [cytosol] + Phosphatidylglycerol (dioctadecanoyl, n-C18:0) [cytosol] -> ADP [cytosol] + H+ [cytosol] + Phosphate [cytosol] + Phosphatidylglycerol (dioctadecanoyl, n-C18:0) [periplasm]
   Genes: WP_012108455.1 or WP_012109288.1

66. Phosphatidylglycerol transport via ABC system (n-C18:1, periplasm) (PG181abcpp)
   ATP [cytosol] + H2O [cytosol] + Phosphatidylglycerol (dioctadec-11-enoyl, n-C18:1) [cytosol] -> ADP [cytosol] + H+ [cytosol] + Phosphate [cytosol] + Phosphatidylglycerol (dioctadec-11-enoyl, n-C18:1) [periplasm]
   Genes: WP_012108455.1 or WP_012109288.1

67. Phosphatidylglycerophosphate transport via ABC system (n-C12:0, periplasm) (PGP120abcpp)
   ATP [cytosol] + H2O [cytosol] + Phosphatidylglycerophosphate (didodecanoyl, n-C12:0) [cytosol] -> ADP [cytosol] + H+ [cytosol] + Phosphate [cytosol] + Phosphatidylglycerophosphate (didodecanoyl, n-C12:0) [periplasm]
   Genes: WP_012108455.1 or WP_012109288.1

68. Phosphatidylglycerophosphate transport via ABC system (n-C14:0, periplasm) (PGP140abcpp)
   ATP [cytosol] + H2O [cytosol] + Phosphatidylglycerophosphate (ditetradecanoyl, n-C14:0) [cytosol] -> ADP [cytosol] + H+ [cytosol] + Phosphate [cytosol] + Phosphatidylglycerophosphate (ditetradecanoyl, n-C14:0) [periplasm]
   Genes: WP_012108455.1 or WP_012109288.1

69. Phosphatidylglycerophosphate transport via ABC system (n-C14:1, periplasm) (PGP141abcpp)
   ATP [cytosol] + H2O [cytosol] + Phosphatidylglycerophosphate (ditetradec-7-enoyl, n-C14:1) [cytosol] -> ADP [cytosol] + H+ [cytosol] + Phosphate [cytosol] + Phosphatidylglycerophosphate (ditetradec-7-enoyl, n-C14:1) [periplasm]
   Genes: WP_012108455.1 or WP_012109288.1

70. Phosphatidylglycerophosphate transport via ABC system (n-C16:0, periplasm) (PGP160abcpp)
   ATP [cytosol] + H2O [cytosol] + Phosphatidylglycerophosphate (dihexadecanoyl, n-C16:0) [cytosol] -> ADP [cytosol] + H+ [cytosol] + Phosphate [cytosol] + Phosphatidylglycerophosphate (dihexadecanoyl, n-C16:0) [periplasm]
   Genes: WP_012108455.1 or WP_012109288.1

71. Phosphatidylglycerophosphate transport via ABC system (n-C16:1, periplasm) (PGP161abcpp)
   ATP [cytosol] + H2O [cytosol] + Phosphatidylglycerophosphate (dihexadec-9-enoyl, n-C16:1) [cytosol] -> ADP [cytosol] + H+ [cytosol] + Phosphate [cytosol] + Phosphatidylglycerophosphate (dihexadec-9-enoyl, n-C16:1) [periplasm]
   Genes: WP_012108455.1 or WP_012109288.1

72. Phosphatidylglycerophosphate transport via ABC system (n-C18:0, periplasm) (PGP180abcpp)
   ATP [cytosol] + H2O [cytosol] + Phosphatidylglycerophosphate (dioctadecanoyl, n-C18:0) [cytosol] -> ADP [cytosol] + H+ [cytosol] + Phosphate [cytosol] + Phosphatidylglycerophosphate (dioctadecanoyl, n-C18:0) [periplasm]
   Genes: WP_012108455.1 or WP_012109288.1

73. Phosphatidylglycerophosphate transport via ABC system (n-C18:1, periplasm) (PGP181abcpp)
   ATP [cytosol] + H2O [cytosol] + Phosphatidylglycerophosphate (dioctadec-11-enoyl, n-C18:1) [cytosol] -> ADP [cytosol] + H+ [cytosol] + Phosphate [cytosol] + Phosphatidylglycerophosphate (dioctadec-11-enoyl, n-C18:1) [periplasm]
   Genes: WP_012108455.1 or WP_012109288.1

74. Protoheme transport via ABC system (periplasm) (PHEMEabcpp), EC 3.6.3.41
   ATP [cytosol] + H2O [cytosol] + Protoheme [cytosol] -> ADP [cytosol] + H+ [cytosol] + Phosphate [cytosol] + Protoheme [periplasm]
   Genes: WP_012108349.1 and WP_012108350.1 and WP_012109027.1

75. Na+/Propionate symporter (periplasm) (PPAt4pp)
   Sodium [periplasm] + Propionate (n-C3:0) [periplasm] -> Sodium [cytosol] + Propionate (n-C3:0) [cytosol]

76. Putrescine transport via ABC system (periplasm) (PTRCabcpp), EC 3.6.3.31
   ATP [cytosol] + H2O [cytosol] + Putrescine [periplasm] -> ADP [cytosol] + H+ [cytosol] + Phosphate [cytosol] + Putrescine [cytosol]
   Genes: WP_012108199.1

77. D-ribose transport via ABC system (periplasm) (RIBabcpp), EC 3.6.3.17
   ATP [cytosol] + H2O [cytosol] + D-Ribose [periplasm] -> ADP [cytosol] + H+ [cytosol] + Phosphate [cytosol] + D-Ribose [cytosol]
   Genes: WP_041570552.1

78. L-serine reversible transport via proton symport (periplasm) (SERt2rpp)
   H+ [periplasm] + L-Serine [periplasm] <-> H+ [cytosol] + L-Serine [cytosol]

79. L-serine via sodium symport (periplasm) (SERt4pp)
   Sodium [periplasm] + L-Serine [periplasm] -> Sodium [cytosol] + L-Serine [cytosol]
   Genes: WP_012108959.1

80. D Tartrate facilitated transport periplasm (TARTRDtpp)
   D-tartrate [periplasm] <-> D-tartrate [cytosol]

81. D-tartrate transport via proton symport (3 H) (periplasm) (TARTt2_3pp)
   3 H+ [periplasm] + D-tartrate [periplasm] -> 3 H+ [cytosol] + D-tartrate [cytosol]
   Genes: WP_012109028.1

82. L-threonine reversible transport via proton symport (periplasm) (THRt2rpp)
   H+ [periplasm] + L-Threonine [periplasm] <-> H+ [cytosol] + L-Threonine [cytosol]

83. L-threonine  via sodium symport (periplasm) (THRt4pp)
   Sodium [periplasm] + L-Threonine [periplasm] -> Sodium [cytosol] + L-Threonine [cytosol]
   Genes: WP_012108959.1

84. UHBZ1t LPAREN pp RPAREN (UHBZ1t_pp)
   H+ [periplasm] + 4-Hydroxybenzoate [periplasm] <-> 4-Hydroxybenzoate [cytosol] + H+ [cytosol]

85. Arsenate reversible transport via symport (periplasm) (ASO4rt2rpp)
   H+ [periplasm] + Arsenate [periplasm] <-> Arsenate [cytosol] + H+ [cytosol]

86. Arsenate transporter via sodium antiport (periplasm) (ASO4t4pp)
   Arsenate [cytosol] + Sodium [periplasm] -> Sodium [cytosol] + Arsenate [periplasm]
   Genes: WP_041570566.1

87. Indole transport via proton symport, irreversible (periplasm) (INDOLEt2pp)
   H+ [cytosol] + Indole [cytosol] -> H+ [periplasm] + Indole [periplasm]
   Genes: WP_012108440.1 or (WP_012108439.1 and WP_012108440.1)

88. Indole transport via proton symport, reversible (periplasm) (INDOLEt2rpp)
   H+ [periplasm] + Indole [periplasm] <-> H+ [cytosol] + Indole [cytosol]

Genes: WP_041570566.1, WP_012109028.1, WP_012109392.1, WP_012109093.1, WP_012108112.1, WP_012108440.1, WP_012108439.1, WP_012108455.1, WP_012109288.1, WP_012108349.1, WP_012108350.1, WP_012109027.1, WP_012108199.1, WP_041570552.1, WP_012108959.1